Cardiolipin Biosynthesis CL(i-13:0/a-21:0/i-19:0/i-19:0) (SMP0056481, PW057399)

Organism: Homo sapiens
Category: Disease

Summary:
Cardiolipin (CL) is an important component of the inner mitochondrial membrane where it constitutes about 20% of the total lipid composition. It is essential for the optimal function of numerous enzymes that are involved in mitochondrial energy metabolism. (Wikipedia) Cardiolipin biosynthesis occurs mainly in the mitochondria, but there also exists an alternative synthesis route for CDP-diacylglycerol that takes place in the endoplasmic reticulum. This second route may supplement this pathway. All membrane-localized enzymes are coloured dark green in the image. First, dihydroxyacetone phosphate (or glycerone phosphate) from glycolysis is used by the cytosolic enzyme glycerol-3-phosphate dehydrogenase [NAD(+)] to synthesize sn-glycerol 3-phosphate. Second, the mitochondrial outer membrane enzyme glycerol-3-phosphate acyltransferase esterifies an acyl-group to the sn-1 position of sn-glycerol 3-phosphate to form 1-acyl-sn-glycerol 3-phosphate (lysophosphatidic acid or LPA). Third, the enzyme 1-acyl-sn-glycerol-3-phosphate acyltransferase converts LPA into phosphatidic acid (PA or 1,2-diacyl-sn-glycerol 3-phosphate) by esterifying an acyl-group to the sn-2 position of the glycerol backbone. PA is then transferred to the inner mitochondrial membrane to continue cardiolipin synthesis. Fourth, magnesium-dependent phosphatidate cytidylyltransferase catalyzes the conversion of PA into CDP-diacylglycerol. Fifth, CDP-diacylglycerol--glycerol-3-phosphate 3-phosphatidyltransferase synthesizes phosphatidylglycerophosphate (PGP). Sixth, phosphatidylglycerophosphatase and protein-tyrosine phosphatase dephosphorylates PGP to form phosphatidylglycerol (PG). Last, cardiolipin synthase catalyzes the synthesis of cardiolipin by transferring a phosphatidyl group from a second CDP-diacylglycerol to PG. It requires a divalent metal cation cofactor. Newly synthesized cardiolipins undergo remodeling, a process carried out by the enzyme tafazzin. A mutated tafazzin gene disrupts this post-synthetic remodeling and causes Barth syndrome (BTHS), an X-linked human disease (PMID: 16973164). BTHS patients seem to lack acyl specificity and consequently, many potential cardiolipin species can exist (PMID: 16226238).

Proteins:
Phosphatidate cytidylyltransferase 2 (CDS2, O95674); Cardiolipin synthase (CRLS1, Q9UJA2); CDP-diacylglycerol--glycerol-3-phosphate 3-phosphatidyltransferase, mitochondrial (PGS1, Q32NB8); Glycerol-3-phosphate acyltransferase 1, mitochondrial (GPAM, Q9HCL2); Glycerol-3-phosphate dehydrogenase [NAD(+)], cytoplasmic (GPD1, P21695); Phosphatidylglycerophosphatase and protein-tyrosine phosphatase 1 (PTPMT1, Q8WUK0); 1-acyl-sn-glycerol-3-phosphate acyltransferase epsilon (AGPAT5, Q9NUQ2)

Metabolites:
Anteisoheneicosanoyl-CoA; CDP-DG(i-13:0/a-21:0); CDP-DG(i-19:0/i-19:0); CL(i-13:0/a-21:0/i-19:0/i-19:0); Coenzyme A; Cytidine monophosphate; Cytidine triphosphate; Dihydroxyacetone phosphate; Glycerol 3-phosphate; Hydrogen Ion; Isotridecanoyl-CoA; LPA(i-13:0/0:0); NAD; NADH; PA(i-13:0/a-21:0); PG(i-13:0/a-21:0); PGP(i-13:0/a-21:0); Phosphate; Pyrophosphate; Water

Reactions and transport:
1. NADH + Dihydroxyacetone phosphate + Hydrogen Ion => NAD + Glycerol 3-phosphate; catalysed by Glycerol-3-phosphate dehydrogenase [NAD(+)], cytoplasmic (GPD1)
2. Isotridecanoyl-CoA + Glycerol 3-phosphate => Coenzyme A + LPA(i-13:0/0:0); catalysed by Glycerol-3-phosphate acyltransferase 1, mitochondrial (GPAM)
3. LPA(i-13:0/0:0) + Anteisoheneicosanoyl-CoA => Coenzyme A + PA(i-13:0/a-21:0); catalysed by 1-acyl-sn-glycerol-3-phosphate acyltransferase epsilon (AGPAT5)
4. Cytidine triphosphate + PA(i-13:0/a-21:0) => Pyrophosphate + CDP-DG(i-13:0/a-21:0); catalysed by Phosphatidate cytidylyltransferase 2 (CDS2); EC 2.7.7.41
5. CDP-DG(i-13:0/a-21:0) + Glycerol 3-phosphate => Cytidine monophosphate + PGP(i-13:0/a-21:0); catalysed by CDP-diacylglycerol--glycerol-3-phosphate 3-phosphatidyltransferase, mitochondrial (PGS1); EC 2.7.8.5
6. PGP(i-13:0/a-21:0) + Water => PG(i-13:0/a-21:0) + Phosphate; catalysed by Phosphatidylglycerophosphatase and protein-tyrosine phosphatase 1 (PTPMT1)
7. CDP-DG(i-19:0/i-19:0) + PG(i-13:0/a-21:0) => Cytidine monophosphate + CL(i-13:0/a-21:0/i-19:0/i-19:0); catalysed by Cardiolipin synthase (CRLS1)

Linked pathways:
Glycolysis via Dihydroxyacetone phosphate

References:
PMID 16678169, PMID 21173190, PMID 22409430, PMID 18238778, PMID 16460752, PMID 24549054, PMID 7772607, PMID 14702039, PMID 17974005